2702.171 (emmamglass/bacterialvaginosis_interactions): Tyrosine metabolism
Organism: Gardnerella vaginalis
5 reactions and 4 genes.
The model file names no subsystems; reactions are grouped by the subsystem or pathway that their identifiers have in BiGG, VMH, KEGG or MetaCyc, so a group may be only a fragment of its pathway.
Identifiers like mtv:RVBD_0781 are KEGG genes, often of other species, which seem to stand in for this genome's matching genes.

reaction | equation | compartment | EC | gene rule | PMID
3,4-Dihydroxy-L-Phenylalanine:Oxygen 4,5-Oxidoreductase (Recyclizing) | L-Dopa + O2 -> 4-(L-Alanin-3-yl)-2-hydroxy-cis,cis-muconate 6-semialdehyde + H+ | cytosol | 1.13.11.-, 1.13.11.29 | mtv:RVBD_0781 | -
5-Oxopent-3-ene-1,2,5-tricarboxylate carboxy-lyase | 5-Carboxy-2-oxohept-3-enedioate + H+ -> 2-Hydroxyhepta-2,4-dienedioate + CO2 | cytosol | 4.1.1.68 | aamy:GFC30_1750 | -
rxn02885 | 2-Oxohept-3-enedioate <-> 2-Hydroxyhepta-2,4-dienedioate | cytosol | 5.3.2.M1, 5.3.3.- | aamy:GFC30_1750 | -
3,4-Dihydroxyphenylglycolaldehyde Reductase | 3,4-Dihydroxymandelaldehyde + NADH + H+ <-> 3,4-Dihydroxyphenylethyleneglycol + NAD | cytosol | 1.1.1.1 | gva:HMPREF0424_0254 | -
3-(4-Hydroxyphenyl)pyruvate keto-enol-isomerase | p-hydroxyphenylpyruvate -> 4-Hydroxy-enol-phenylpyruvate | cytosol | 5.3.2.1 | tee:Tel_09965 | -